Path2Models BMID000000141747: One carbon pool by folate
Organism: Prochlorococcus marinus (strain MIT 9301)
18 reactions and 11 genes.
The model assigns no subsystems; reactions are grouped by the KEGG pathway of their KEGG reaction, so a group may be only a fragment of its pathway. Arrows are two-way because the pipeline did not curate directions.

1. 5,10-methylenetetrahydrofolate,NADPH:dUMP C-methyltransferase (MNXR16754_i), EC 2.1.1.148
   H(+) + (6R)-5,10-methylenetetrahydrofolate + dUMP + NADPH <=> dTMP + NADP(+) + (6S)-5,6,7,8-tetrahydrofolate  (intracellular)
   Genes: P9301_02661
   KEGG R06613

2. 5-methyltetrahydrofolate:NADP+ oxidoreductase (MNXR3645_i), EC 1.5.1.20, 1.7.99.5
   H(+) + (6R)-5,10-methylenetetrahydrofolate + NADPH <=> 5-methyltetrahydrofolate(2-) + NADP(+)  (intracellular)
   Genes: P9301_01721
   KEGG R01224

3. 5-Methyltetrahydrofolate:L-homocysteine S-methyltransferase (MNXR3495_i), EC 2.1.1.13, 2.1.1.14
   L-methionine zwitterion + (6S)-5,6,7,8-tetrahydrofolate <=> homocysteine zwitterion + 5-methyltetrahydrofolate(2-)  (intracellular)
   Genes: P9301_09821
   KEGG R00946

4. 5-methyltetrahydrofolate:NAD+ oxidoreductase (MNXR3644_i), EC 1.5.1.20
   H(+) + NADH(2-) + (6R)-5,10-methylenetetrahydrofolate <=> 5-methyltetrahydrofolate(2-) + NAD(+)  (intracellular)
   Genes: P9301_01721
   KEGG R07168

5. 5-methyltetrahydrofolate:ferredoxin oxidoreductase (MNXR8683_i), EC 1.5.7.1
   2 H(+) + 2 reduced ferredoxin + (6R)-5,10-methylenetetrahydrofolate <=> 2 oxidized ferredoxin + 5-methyltetrahydrofolate(2-)  (intracellular)
   Genes: P9301_01721
   KEGG R01217

6. 5,10-methylenetetrahydrofolate:NAD+ oxidoreductase (MNXR3643_i), EC 1.5.1.15, 1.5.1.5
   (6R)-5,10-methylenetetrahydrofolate + NAD(+) <=> NADH(2-) + (6R)-5,10-methenyltetrahydrofolate  (intracellular)
   Genes: P9301_11751
   KEGG R01218

7. R04326 (MNXR15637_i), EC 2.1.2.2
   H2O + N(1)-(5-phospho-D-ribosyl)glycinamide(1-) + (6R)-5,10-methenyltetrahydrofolate <=> 2 H(+) + N(2)-formyl-N(1)-(5-phospho-D-ribosyl)glycinamide(2-) + (6S)-5,6,7,8-tetrahydrofolate  (intracellular)
   Genes: P9301_09681 or P9301_10931
   KEGG R04326

8. 10-Formyltetrahydrofolate:5'-phosphoribosylglycinamide formyltransferase (MNXR2551_i), EC 2.1.2.2
   H(+) + N(2)-formyl-N(1)-(5-phospho-D-ribosyl)glycinamide(2-) + (6S)-5,6,7,8-tetrahydrofolate <=> 10-formyltetrahydrofolate(2-) + N(1)-(5-phospho-D-ribosyl)glycinamide(1-)  (intracellular)
   Genes: P9301_09681 or P9301_10931 or P9301_02891
   KEGG R04325

9. 10-Formyltetrahydrofolate:5'-phosphoribosyl-5-amino-4-imidazolecarboxamide formyltransferase (MNXR588_i), EC 2.1.2.3
   10-formyltetrahydrofolate(2-) + 5-amino-1-(5-phospho-D-ribosyl)imidazole-4-carboxamide(2-) <=> 5-formamido-1-(5-phospho-D-ribosyl)imidazole-4-carboxamide(2-) + (6S)-5,6,7,8-tetrahydrofolate  (intracellular)
   Genes: P9301_02891 or P9301_09681 or P9301_10931
   KEGG R04560

10. 5,10-Methylenetetrahydrofolate:glycine hydroxymethyltransferase (MNXR2619_i), EC 2.1.2.1
   (6R)-5,10-methylenetetrahydrofolate + H2O + glycine <=> L-serine + (6S)-5,6,7,8-tetrahydrofolate  (intracellular)
   Genes: P9301_02811 or P9301_18781
   KEGG R00945

11. S-aminomethyldihydrolipoylprotein:(6S)-tetrahydrofolate aminomethyltransferase (ammonia-forming) (MNXR55550_i), EC 2.1.2.10
   NH4(+) + dihydrolipoylprotein + (6R)-5,10-methylenetetrahydrofolate <=> (6S)-5,6,7,8-tetrahydrofolate + S(8)-aminomethyldihydrolipoylprotein  (intracellular)
   Genes: P9301_18781 or P9301_02811
   KEGG R04125

12. 10-Formyltetrahydrofolate amidohydrolase (MNXR2317_i), EC 3.5.1.10
   H2O + 10-formyltetrahydrofolate(2-) <=> H(+) + formate + (6S)-5,6,7,8-tetrahydrofolate  (intracellular)
   Genes: P9301_18931
   KEGG R00944

13. Formate:tetrahydrofolate ligase (ADP-forming) (MNXR2319_i), EC 3.5.4.9, 6.3.4.3
   ATP + formate + (6S)-5,6,7,8-tetrahydrofolate <=> 10-formyltetrahydrofolate(2-) + ADP + phosphate  (intracellular)
   Genes: P9301_02891 or P9301_09681 or P9301_10931
   KEGG R00943

14. 5,10-Methenyltetrahydrofolate 5-hydrolase (decyclizing) (MNXR3641_i), EC 3.5.4.9, 6.3.4.3
   H2O + (6R)-5,10-methenyltetrahydrofolate <=> H(+) + 10-formyltetrahydrofolate(2-)  (intracellular)
   Genes: P9301_11751
   KEGG R01655

15. 10-Formyltetrahydrofolate:L-methionyl-tRNA N-formyltransferase (MNXR55425_i), EC 2.1.2.9
   (6S)-5,6,7,8-tetrahydrofolate + N-formylmethionyl-tRNA(fMet) <=> 10-formyltetrahydrofolate(2-) + Met-tRNA(Met)  (intracellular)
   Genes: P9301_10271
   KEGG R03940

16. 5,10-Methylenetetrahydrofolate:D-alanine 2-hydroxymethyltransferase (MNXR14750_i), EC 2.1.2.7
   D-alanine zwitterion + (6R)-5,10-methylenetetrahydrofolate + H2O <=> 2-methylserine zwitterion + (6S)-5,6,7,8-tetrahydrofolate  (intracellular)
   Genes: P9301_02811 or P9301_18781
   KEGG R01225

17. 5,10-methylenetetrahydrofolate:NADP+ oxidoreductase (MNXR3642_i), EC 1.5.1.5
   (6R)-5,10-methylenetetrahydrofolate + NADP(+) <=> (6R)-5,10-methenyltetrahydrofolate + NADPH  (intracellular)
   Genes: P9301_11751
   KEGG R01220

18. S-Aminomethyldihydrolipoylprotein:(6S)-tetrahydrofolate aminomethyltransferase (ammonia-forming) (MNXR55428_i), EC 2.1.2.10
   H2O + (6R)-5,10-methenyltetrahydrofolate <=> H(+) + 5-Formyltetrahydrofolate  (intracellular)
   Genes: P9301_18781
   KEGG R02300

Genes: P9301_09681, P9301_10931, P9301_02891, P9301_02661, P9301_02811, P9301_18781, P9301_09821, P9301_18931, P9301_01721, P9301_11751, P9301_10271